SRR9221926.asm1 (Gibbons-Lab/2021_microbiome_course_data): Glycine, serine and threonine metabolism
Organism: an organism or community that the file does not name
6 reactions and 6 genes.
The model file names no subsystems; reactions are grouped by the subsystem or pathway that their identifiers have in BiGG, VMH, KEGG or MetaCyc, so a group may be only a fragment of its pathway.

- Choline + Nicotinamide adenine dinucleotide phosphate -> Betaine aldehyde + H+ + Nicotinamide adenine dinucleotide phosphate - reduced in the cytosol. CHOLD3, encoded by k141_2350_98 or k141_2395_134.
- Betaine aldehyde + H2O + Nicotinamide adenine dinucleotide -> Glycine betaine + 2 H+ + Nicotinamide adenine dinucleotide - reduced in the cytosol. Betaine-aldehyde dehydrogenase (EC 1.2.1.8), encoded by k141_707_17. Rhea 15305, 15306; KEGG R02565; MetaNetX MNXR96237.
- Glycine + H+ + Lipoylprotein S2X -> S Aminomethyldihydrolipoylprotein CH6NS2X + CO2 in the cytosol. Glycine-cleavage complex (EC 1.4.4.2), encoded by k141_1668_7. KEGG R03425; MetaNetX MNXR100067.
- 2-Oxobutanoate + Coenzyme A + Nicotinamide adenine dinucleotide -> CO2 + Nicotinamide adenine dinucleotide - reduced + Propanoyl-CoA in the cytosol. 2-Oxobutanoate dehydrogenase, cytosolic, encoded by k141_1668_7 or k141_625_26. Rhea 33223, 33224; MetaNetX MNXR102133.
- L-Serine -> H+ + Ammonia + Pyruvate in the cytosol. L-serine ammonia-lyase (EC 4.3.1.15, 4.3.1.17, 4.3.1.19), encoded by k141_707_66. Rhea 19169, 19170; KEGG R00220, R00223; MetaNetX MNXR104339.
- Glycine + H+ + Succinyl-CoA <-> 5-Amino-4-oxopentanoate + CO2 + Coenzyme A in the cytosol. ALAS, no gene assigned.

Genes: k141_707_17, k141_2350_98, k141_2395_134, k141_1668_7, k141_625_26, k141_707_66